(S)-propane-1,2-diol degradation in Brevundimonas naejangsanensis
Subsystem of Brevundimonas-naejangsanensis (paromita98/RECONSTRUCTION-OF-GENOME-SCALE-METABOLIC-MODEL), a genome-scale metabolic model of Brevundimonas naejangsanensis. It holds 17 reactions.

1. Ethanol:NAD+ oxidoreductase (rxn00543_c0), EC 1.1.1.1
   NAD + Ethanol <=> H+ + NADH + Acetaldehyde  (cytosol)
   KEGG R00754; MetaNetX MNXR95725

2. Glycerol:NAD+ oxidoreductase (rxn00763_c0), EC 1.1.1.1
   NAD + Glycerol <=> H+ + NADH + D-Glyceraldehyde  (cytosol)
   KEGG R01036; MetaNetX MNXR95709

3. Retinol:NAD+ oxidoreductase (rxn01530_c0), EC 1.1.1.1
   NAD + Retinol <=> H+ + NADH + Retinal  (cytosol)
   KEGG R02124; MetaNetX MNXR103439

4. Propane-1,3-diol:NAD+ 1-oxidoreductase (rxn01710_c0), EC 1.1.1.1
   H+ + NADH + Propanal <=> NAD + Optal  (cytosol)
   KEGG R02377; MetaNetX MNXR95727

5. Phenylethylalcohol:NAD+ oxidoreductase (rxn01902_c0), EC 1.1.1.1
   NAD + 2-phenylethanol <=> H+ + NADH + alpha-Tolualdehyde  (cytosol)
   KEGG R02611; MetaNetX MNXR95722

6. 4-Hydroxyphenylethanol:NAD+ oxidoreductase (rxn02996_c0), EC 1.1.1.1
   NAD + Tyrosol <=> H+ + NADH + 4-Hydroxyphenylacetaldehyde  (cytosol)
   KEGG R04304; MetaNetX MNXR108795

7. rxn03282 (rxn03282_c0), EC 1.1.1.1
   NAD + 5beta-Cholestane-3alpha,7alpha,26-triol <=> H+ + NADH + 3alpha,7alpha-Dihydroxy-5beta-cholestan-26-al  (cytosol)
   KEGG R04805; MetaNetX MNXR109129

8. 3,4-Dihydroxyphenylethyleneglycol:NAD+ oxidoreductase (rxn03333_c0), EC 1.1.1.1
   NAD + 3,4-Dihydroxyphenylethyleneglycol <=> H+ + NADH + 3,4-Dihydroxymandelaldehyde  (cytosol)
   KEGG R04880; MetaNetX MNXR94833

9. 3-Methylbutanol:NAD(P) oxidoreductase (rxn03955_c0), EC 1.1.1.1
   NAD + Isoamyl alcohol <=> H+ + NADH + 3-Methylbutanal  (cytosol)
   MetaNetX MNXR95720

10. 1-hydroxymethylnaphthalene:NAD+ oxidoreductase (rxn04726_c0), EC 1.1.1.1
   NAD + 1-Naphthalenemethanol <=> H+ + NADH + 1-Naphthaldehyde  (cytosol)
   KEGG R06917; MetaNetX MNXR110642

11. (2-naphthyl)methanol:NAD+ oxidoreductase (rxn04736_c0), EC 1.1.1.1
   NAD + (2-Naphthyl)methanol <=> H+ + NADH + 2-Naphthaldehyde  (cytosol)
   KEGG R06927; MetaNetX MNXR110652

12. Trichloroethanol:NAD+ oxidoreductase (rxn04908_c0), EC 1.1.1.1
   H+ + NADH + Chloral hydrate => H2O + NAD + Trichloroethanol  (cytosol)
   KEGG R07105; MetaNetX MNXR110813

13. alcophosphamide:NAD+ oxidoreductase (rxn11809_c0), EC 1.1.1.1
   H+ + NADH + Aldophosphamide <=> NAD + Alcophosphamide  (cytosol)
   KEGG R08281; MetaNetX MNXR111836

14. 2-phenyl-1,3-propanediol monocarbamate:NAD+ oxidoreductase (rxn11834_c0), EC 1.1.1.1
   NAD + 2-Phenyl-1,3-propanediol monocarbamate <=> H+ + NADH + 3-Carbamoyl-2-phenylpropionaldehyde  (cytosol)
   KEGG R08306; MetaNetX MNXR111858

15. 4-hydroxy-5-phenyltetrahydro-1,3-oxazin-2-one:NAD+ oxidoreductase (rxn11838_c0), EC 1.1.1.1
   NAD + 4-Hydroxy-5-phenyltetrahydro-1,3-oxazin-2-one <=> H+ + NADH + 5-Phenyl-1,3-oxazinane-2,4-dione  (cytosol)
   KEGG R08310; MetaNetX MNXR111862

16. trans-3-Chloro-2-propene-1-ol:NAD+ oxidoreductase (rxn14054_c0), EC 1.1.1.1
   NAD + trans-3-Chloro-2-propene-1-ol <=> H+ + NADH + 3-Chloroallyl aldehyde  (cytosol)
   KEGG R05233; MetaNetX MNXR109409

17. cis-3-Chloro-2-propene-1-ol:NAD+ oxidoreductase (rxn14089_c0), EC 1.1.1.1
   NAD + cis-3-Chloro-2-propene-1-ol <=> H+ + NADH + cis-3-Chloroallyl aldehyde  (cytosol)
   KEGG R05234; MetaNetX MNXR109410